Lactobacillus plantarum strain MHO2.4 (Tjmoutinho/Lactobacillus): superpathway of chorismate metabolism
Organism: Lactiplantibacillus plantarum
3 reactions and 2 genes.
The model file names no subsystems; reactions are grouped by the subsystem or pathway that their identifiers have in BiGG, VMH, KEGG or MetaCyc, so a group may be only a fragment of its pathway.

1. GTP 7,8-8,9-dihydrolase (rxn00299_c), EC 3.5.4.16
   H2O + GTP => Formate + H+ + 7,8-Dihydroneopterin 3'-triphosphate  (cytosol)
   Genes: 1590_._336_._peg_._377 or 1590_._336_._peg_._3091

2. 1,4-dihydroxy-2-naphthoate octaprenyltransferase (rxn08333_c), EC 2.5.1.74
   1-4-Dihydroxy-2-naphthoate + Farnesylfarnesylgeraniol => CO2 + PPi + 2-Demethylmenaquinol 8  (cytosol)

3. S-adenosylmethione:2-demthylmenaquinole methyltransferase (menaquinone 8) (rxn08130_c), EC 2.1.1.163
   S-Adenosyl-L-methionine + 2-Demethylmenaquinol 8 => S-Adenosyl-homocysteine + H+ + Menaquinol 8  (cytosol)

Genes: 1590_._336_._peg_._377, 1590_._336_._peg_._3091